One subsystem of AGORA 1.03 Acinetobacter haemolyticus NIPH 261, a genome-scale metabolic model of Acinetobacter haemolyticus NIPH 261: 4 reactions and 3 genes.

1. salicylate,NADH:oxygen oxidoreductase
   4-Hydroxymethylsalicylate + 2 H+ + NADH + O2 ⇌ 4-Hydroxymethylcatechol + CO2 + H2O + NAD+  (cytosol)
   Genes: g.31235.CDS.2520

2. salicylate,NADH:oxygen oxidoreductase
   2 H+ + m-Cresotic acid + NADH + O2 → 4-Methylcatechol + CO2 + H2O + NAD+  (cytosol)
   Genes: g.31235.CDS.2520

3. Acetyl-CoA:acetoacetyl-CoA transferase, alpha subunit (EC 2.8.3.8)
   Naphthyl-2-methyl-succinic acid + Succinyl-CoA ⇌ Naphthyl-2-methyl-succinyl-CoA + Succinate  (cytosol)
   Genes: g.31235.CDS.1168 and g.31235.CDS.1799

4. salicylate,NADH:oxygen oxidoreductase
   3-Methylsalicylate + 2 H+ + NADH + O2 → 3-Methylcatechol + CO2 + H2O + NAD+  (cytosol)
   Genes: g.31235.CDS.2520

Genes: g.31235.CDS.2520, g.31235.CDS.1168, g.31235.CDS.1799

Subsystem: Naphthalene degradation